Path2Models BMID000000142487: Reactions with no subsystem (part 6 of 6)
Organism: Escherichia coli (strain ATCC 55124 / KO11)
899 reactions and 721 genes.

754. MNXR62244_i, EC 3.1.3.25
   myo-inositol + phosphate <=> 1D-myo-inositol (5)-monophosphate + H2O  (intracellular)
   Genes: MetaCyc_GI1Q_4158_MONOMER

755. MNXR37344_i, EC 3.1.3.25
   H2O + myo-inositol monophosphate <=> myo-inositol + phosphate  (intracellular)
   Genes: MetaCyc_GI1Q_4158_MONOMER

756. MNXR63326_i
   H2O + 1D-myo-inositol (2) monophosphate <=> myo-inositol + phosphate  (intracellular)

757. MNXR63002_i
   2-Hydroxy-2,4-pentadienoate <=> (3Z)-2-oxopent-3-enoate  (intracellular)

758. MNXR24841_i, EC 3.2.1.93
   H2O + alpha,alpha-trehalose 6-phosphate(2-) <=> beta-D-glucose + beta-D-glucose 6-phosphate(2-)  (intracellular)
   Genes: MetaCyc_GI1Q_4151_MONOMER

759. MNXR19762_i, EC 3.2.1.33
   beta-D-glucose + a debranched limit dextrin <=> a limit dextrin with short branches + H2O  (intracellular)

760. MNXR63669_i, EC 2.4.1.25
   limit dextrin <=> a limit dextrin with short branches  (intracellular)
   Genes: MetaCyc_GI1Q_329_MONOMER

761. MNXR13851_i, EC 3.2.1.28
   beta-D-glucose + alpha-D-glucose <=> alpha,alpha-trehalose + H2O  (intracellular)
   Genes: MetaCyc_GI1Q_222_MONOMER or MetaCyc_GI1Q_2706_MONOMER

762. MNXR61690_i, EC 3.2.1.141
   alpha,alpha-trehalose + linear maltodextrin <=> a maltooligosyl-trehalose  (intracellular)
   Genes: MetaCyc_GI1Q_156_MONOMER or MetaCyc_GI1Q_1134_MONOMER or MetaCyc_GI1Q_1886_MONOMER or MetaCyc_GI1Q_2587_MONOMER or MetaCyc_GI1Q_3512_MONOMER

763. MNXR61837_i, EC 5.4.99.15
   linear maltodextrin <=> a maltooligosyl-trehalose  (intracellular)

764. MNXR39730_i, EC 2.4.1.25
   beta-D-glucose + alpha-maltotetraose <=> alpha-maltotriose + beta-maltose  (intracellular)
   Genes: MetaCyc_GI1Q_329_MONOMER

765. MNXR39720_i, EC 3.2.1.20
   H2O + alpha-maltotriose <=> beta-maltose + alpha-D-glucose  (intracellular)
   Genes: MetaCyc_GI1Q_3512_MONOMER

766. MNXR62566_i, EC 2.4.1.25
   linear maltodextrin + alpha-D-glucose <=> linear maltodextrin + beta-maltose  (intracellular)
   Genes: MetaCyc_GI1Q_329_MONOMER

767. MNXR63227_i, EC 3.2.1.68
   H2O + glycogen <=> linear maltodextrin  (intracellular)
   Genes: MetaCyc_GI1Q_312_MONOMER

768. 1,4-alpha-D-Glucan:orthophosphate alpha-D-glucosyltransferase, EC 2.4.1.1
   linear maltodextrin + phosphate <=> linear maltodextrin + alpha-D-glucose 1-phosphate(2-)  (intracellular)
   Genes: MetaCyc_GI1Q_315_MONOMER

769. MNXR62565_i, EC 3.2.1.-
   starch + H2O <=> D-glucopyranose + linear maltodextrin + beta-maltose  (intracellular)
   Genes: MetaCyc_GI1Q_156_MONOMER or MetaCyc_GI1Q_1134_MONOMER or MetaCyc_GI1Q_1886_MONOMER or MetaCyc_GI1Q_2587_MONOMER or MetaCyc_GI1Q_3512_MONOMER

770. MNXR61672_i, EC 3.2.1.1
   starch + H2O <=> glucose + beta-maltose  (intracellular)
   Genes: MetaCyc_GI1Q_156_MONOMER or MetaCyc_GI1Q_1134_MONOMER or MetaCyc_GI1Q_1886_MONOMER or MetaCyc_GI1Q_2587_MONOMER or MetaCyc_GI1Q_3512_MONOMER

771. D-Glucose-1-phosphate phosphohydrolase, EC 3.1.3.10
   H2O + alpha-D-glucose 1-phosphate(2-) <=> D-glucopyranose + phosphate  (intracellular)
   Genes: MetaCyc_GI1Q_2877_MONOMER

772. MNXR62592_i, EC 2.4.1.25
   alpha-maltotriose + glucan <=> D-glucopyranose + glucan  (intracellular)
   Genes: MetaCyc_GI1Q_329_MONOMER

773. MNXR61973_i, EC 2.4.1.1
   limit dextrin + alpha-D-glucose 1-phosphate(2-) <=> glycogen + phosphate  (intracellular)
   Genes: MetaCyc_GI1Q_315_MONOMER

774. MNXR61970_i, EC 2.4.1.18
   alpha-D-glucose <=> glycogen  (intracellular)
   Genes: MetaCyc_GI1Q_311_MONOMER

775. MNXR37145_i, EC 2.4.1.1
   alpha-maltotetraose + alpha-D-glucose 1-phosphate(2-) <=> glycogen + phosphate  (intracellular)
   Genes: MetaCyc_GI1Q_315_MONOMER

776. MNXR37629_i, EC 2.4.1.1
   a long-linear glucan + phosphate <=> a long-linear glucan + alpha-D-glucose 1-phosphate(2-)  (intracellular)
   Genes: MetaCyc_GI1Q_315_MONOMER

777. MNXR22483_i, EC 2.4.1.25
   a long-linear glucan + alpha-D-glucose <=> a short glucan  (intracellular)
   Genes: MetaCyc_GI1Q_329_MONOMER

778. MNXR22480_i, EC 3.2.1.1
   H2O + a long-linear glucan <=> a short glucan  (intracellular)
   Genes: MetaCyc_GI1Q_156_MONOMER or MetaCyc_GI1Q_1134_MONOMER or MetaCyc_GI1Q_1886_MONOMER or MetaCyc_GI1Q_2587_MONOMER or MetaCyc_GI1Q_3512_MONOMER

779. MNXR37560_i, EC 2.4.1.1
   a linear malto-oligosaccharide + phosphate <=> a linear malto-oligosaccharide + alpha-D-glucose 1-phosphate(2-)  (intracellular)
   Genes: MetaCyc_GI1Q_315_MONOMER

780. MNXR37839_i, EC 2.4.1.1
   alpha-D-glucose 1-phosphate(2-) <=> a debranched limit dextrin + phosphate  (intracellular)
   Genes: MetaCyc_GI1Q_315_MONOMER

781. MNXR63884_i, EC 3.2.1.33
   H2O + limit dextrin <=> alpha-maltotetraose + a debranched limit dextrin  (intracellular)
   Genes: MetaCyc_GI1Q_312_MONOMER

782. MNXR39737_i, EC 2.4.1.1
   alpha-maltotriose + alpha-D-glucose 1-phosphate(2-) <=> alpha-maltotetraose + phosphate  (intracellular)
   Genes: MetaCyc_GI1Q_315_MONOMER

783. MNXR63885_i, EC 2.4.1.1
   phosphate + alpha-D-glucose <=> alpha-D-glucose 1-phosphate(2-) + alpha-D-glucose  (intracellular)
   Genes: MetaCyc_GI1Q_315_MONOMER

784. MNXR14470_i, EC 3.2.1.-, 3.2.1.20, 3.2.1.3
   H2O + nigerose <=> 2 alpha-D-glucose  (intracellular)
   Genes: MetaCyc_GI1Q_67_MONOMER or MetaCyc_GI1Q_655_MONOMER or MetaCyc_GI1Q_845_MONOMER or MetaCyc_GI1Q_1075_MONOMER or MetaCyc_GI1Q_1656_MONOMER or MetaCyc_GI1Q_2083_MONOMER or MetaCyc_GI1Q_2327_MONOMER or MetaCyc_GI1Q_2580_MONOMER or MetaCyc_GI1Q_2775_MONOMER or MetaCyc_GI1Q_3064_MONOMER or MetaCyc_GI1Q_3205_MONOMER or MetaCyc_GI1Q_3564_MONOMER or MetaCyc_GI1Q_4283_MONOMER or MetaCyc_GI1Q_4579_MONOMER or MetaCyc_GI1Q_4738_MONOMER or MetaCyc_GI1Q_4740_MONOMER

785. MNXR61734_i, EC 3.2.1.1, 3.2.1.98
   H2O + alpha-D-glucose <=> alpha-maltohexaose + alpha-D-glucose  (intracellular)
   Genes: MetaCyc_GI1Q_156_MONOMER or MetaCyc_GI1Q_1134_MONOMER or MetaCyc_GI1Q_1886_MONOMER or MetaCyc_GI1Q_2587_MONOMER or MetaCyc_GI1Q_3512_MONOMER

786. MNXR61869_i, EC 3.2.1.1
   H2O + alpha-D-glucose <=> alpha-maltopentaose + alpha-D-glucose  (intracellular)
   Genes: MetaCyc_GI1Q_156_MONOMER or MetaCyc_GI1Q_1134_MONOMER or MetaCyc_GI1Q_1886_MONOMER or MetaCyc_GI1Q_2587_MONOMER or MetaCyc_GI1Q_3512_MONOMER

787. MNXR61972_i, EC 2.4.1.21
   ADP + alpha-D-glucose <=> ADP-D-glucose + alpha-D-glucose  (intracellular)
   Genes: MetaCyc_GI1Q_314_MONOMER

788. MNXR37313_i
   beta-D-glucose 1-phosphate(2-) <=> alpha-D-glucose 1-phosphate(2-)  (intracellular)

789. MNXR19759_i, EC 3.2.1.26
   beta-D-fructofuranose + beta-D-glucose 6-phosphate(2-) <=> sucrose 6(F)-phosphate(2-) + H2O  (intracellular)
   Genes: MetaCyc_GI1Q_1387_MONOMER

790. MNXR22398_i
   2,3-diketogulonate <=> 2-carboxy-L-xylonolactone  (intracellular)

791. MNXR22399_i
   H2O + 2-carboxy-L-xylonolactone <=> H(+) + 2-carboxy-L-threo-pentonate  (intracellular)

792. MNXR22400_i
   cyclic- 3,4-O-oxalyl-L-threonate <=> cyclic-2,3-O-oxalyl-L-threonate  (intracellular)

793. MNXR24206_i, EC 2.7.7.-
   an insertion sequence element IS30 <=> an insertion sequence IS30 with integrated transposon  (intracellular)
   Genes: MetaCyc_GI1Q_4795_MONOMER or MetaCyc_GI1Q_4798_MONOMER or MetaCyc_GI1Q_4865_MONOMER or MetaCyc_GI1Q_170_MONOMER or MetaCyc_GI1Q_1493_MONOMER or MetaCyc_GI1Q_1550_MONOMER or MetaCyc_GI1Q_3859_MONOMER or MetaCyc_GI1Q_4054_MONOMER

794. MNXR20632_i, EC 2.7.11.5
   a phosphorylated isocitrate dehydrogenase + ADP <=> an isocitrate dehydrogenase + ATP  (intracellular)
   Genes: MetaCyc_GI1Q_4392_MONOMER

795. MNXR23441_i
   6 H(+) + 5-hydroxy-6-methylpyridine-3,4-dicarboxylate <=> 5-formyl-3-hydroxy-2-methylpyidine-4-carboxylate + H2O  (intracellular)

796. MNXR23442_i
   H(+) + 4-pyridoxate <=> 5-formyl-3-hydroxy-2-methylpyidine-4-carboxylate  (intracellular)

797. MNXR20666_i, EC 3.1.3.48
   H2O + a protein-L-tyrosine phosphate <=> a [protein]-L-tyrosine + phosphate  (intracellular)
   Genes: MetaCyc_GI1Q_1768_MONOMER or MetaCyc_GI1Q_2897_MONOMER

798. MNXR19561_i, EC 2.7.10.1, 2.7.10.2
   H(+) + ADP + a protein-L-tyrosine phosphate <=> ATP + a [protein]-L-tyrosine  (intracellular)
   Genes: MetaCyc_GI1Q_1769_MONOMER or MetaCyc_GI1Q_2898_MONOMER

799. MNXR62226_i, EC 4.1.2.25
   glycolaldehyde + 2-amino-6-(hydroxymethyl)-7,8-dihydropteridin-4-ol <=> 7,8-dihydromonapterin  (intracellular)
   Genes: MetaCyc_GI1Q_1495_MONOMER or MetaCyc_GI1Q_673_MONOMER

800. MNXR9565_i, EC 1.14.11.34
   H(+) + H2O + guanidine + (S)-1-pyrroline-5-carboxylate <=> H(+) + N(omega)-hydroxyarginine  (intracellular)

801. MNXR21736_i, EC 1.11.1.19
   4 H(+) + phthalate(2-) + 2,2'-disulfonyl azobenzene + 3-[(4-amino-6-chloro-1,3,5-triazin-2-yl)amino]benzenesulfonate <=> Reactive Blue 5 + hydrogen peroxide  (intracellular)
   Genes: MetaCyc_GI1Q_1324_MONOMER or MetaCyc_GI1Q_2860_MONOMER

802. MNXR63595_i, EC 2.7.7.63
   AMP + a [lipoyl-carrier protein] N6-lipoyl-L-lysine <=> lipoyl-AMP(1-) + lipoylprotein  (intracellular)
   Genes: MetaCyc_GI1Q_4003_MONOMER

803. MNXR48354_i, EC 5.4.99.12
   a tRNA pseudouridine38-40 <=> a tRNA uridine38-40  (intracellular)
   Genes: MetaCyc_GI1Q_561_MONOMER or MetaCyc_GI1Q_1040_MONOMER or MetaCyc_GI1Q_1165_MONOMER or MetaCyc_GI1Q_1480_MONOMER or MetaCyc_GI1Q_2796_MONOMER

804. MNXR2850_i, EC 5.3.1.12
   D-galacturonate <=> D-tagaturonate  (intracellular)
   Genes: MetaCyc_GI1Q_639_MONOMER

805. MNXR24324_i, EC 3.1.13.1
   AMP + RNase II substrate with no poly-A tail <=> RNase II poly-A substrate mRNA  (intracellular)
   Genes: MetaCyc_GI1Q_219_MONOMER or MetaCyc_GI1Q_2166_MONOMER or MetaCyc_GI1Q_2610_MONOMER or MetaCyc_GI1Q_4212_MONOMER

806. MNXR36979_i, EC 5.1.3.9
   N-acyl-D-glucosamine 6-phosphate <=> an N-acyl-D-mannosamine 6-phosphate  (intracellular)
   Genes: MetaCyc_GI1Q_510_MONOMER

807. MNXR49336_i, EC 5.2.1.8
   peptidylproline (ω = 180) <=> peptidylproline (ω = 0)  (intracellular)
   Genes: MetaCyc_GI1Q_3471_MONOMER or MetaCyc_GI1Q_4685_MONOMER or MetaCyc_GI1Q_383_MONOMER or MetaCyc_GI1Q_398_MONOMER or MetaCyc_GI1Q_400_MONOMER or MetaCyc_GI1Q_3387_MONOMER or MetaCyc_GI1Q_3960_MONOMER or MetaCyc_GI1Q_4180_MONOMER

808. MNXR62778_i
   H(+) + H2O + N-methylmyosmine <=> H(+) + pseudooxynicotine  (intracellular)

809. MNXR20037_i, EC 5.3.3.14
   a cis-Δ3-decenoyl-[acp] <=> a trans-Δ2-decenoyl-[acp]  (intracellular)

810. MNXR63919_i
   3-trans,5-cis-tetradecadienoyl-CoA <=> 2-trans,5-cis-tetradecadienoyl-CoA  (intracellular)

811. MNXR24269_i
   H2O + 2-trans,5-cis-tetradecadienoyl-CoA <=> 3-hydroxy-5-cis-tetradecenoyl-CoA  (intracellular)
   Genes: MetaCyc_GI1Q_827_MONOMER or MetaCyc_GI1Q_2464_MONOMER or MetaCyc_GI1Q_3951_MONOMER

812. MNXR62122_i, EC 2.7.1.16
   H(+) + L-xylulose 5-phosphate(2-) + ADP <=> L(or D)-ribulose + ATP  (intracellular)
   Genes: MetaCyc_GI1Q_3926_MONOMER

813. MNXR5448_i, EC 2.7.1.16
   H(+) + ADP + L-ribulose 5-phosphate(2-) <=> ATP + L-ribulose  (intracellular)

814. MNXR5440_i, EC 5.3.1.4
   L-ribulose <=> L-arabinopyranose  (intracellular)
   Genes: MetaCyc_GI1Q_3927_MONOMER

815. MNXR62606_i, EC 3.1.1.29
   H2O + Asn-tRNA(Asn) <=> 2 H(+) + L-asparagine zwitterion + tRNA(Asn)  (intracellular)
   Genes: MetaCyc_GI1Q_2698_MONOMER

816. MNXR61873_i, EC 3.1.1.29
   H2O + N-substituted aminoacyl-tRNA <=> an N-substituted amino acid + polynucleotide  (intracellular)
   Genes: MetaCyc_GI1Q_2698_MONOMER

817. L-Leucyl-tRNA:protein leucyltransferase, EC 2.3.2.6
   Leu-tRNA(Leu) + protein polypeptide chain <=> L-leucyl-protein + polynucleotide  (intracellular)
   Genes: MetaCyc_GI1Q_3001_MONOMER

818. MNXR20822_i, EC 2.3.1.-
   a (R)-3-hydroxycerotoyl-[acp] <=> a trans-hexacos-2-enoyl-[acp] + H2O  (intracellular)

819. MNXR22022_i, EC 3.1.1.1
   H2O + benzyl-6-hydroxy-2-cyclohexene-on-oyl <=> H(+) + benzyl alcohol + 6-hydroxy-2-cyclohexen-one-carboxylate  (intracellular)
   Genes: MetaCyc_GI1Q_1290_MONOMER or MetaCyc_GI1Q_333_MONOMER

820. MNXR22021_i, EC 3.1.1.1
   H2O + salicyl-6-hydroxy-2-cyclohexene-on-oyl <=> H(+) + salicyl alcohol + 6-hydroxy-2-cyclohexen-one-carboxylate  (intracellular)
   Genes: MetaCyc_GI1Q_1290_MONOMER or MetaCyc_GI1Q_333_MONOMER

821. RXN-14026
   CMP + H2O <=> cytidine + phosphate  (intracellular)
   Genes: MetaCyc_GI1Q_3432_MONOMER

822. MNXR24217_i, EC 3.2.1.-
   a peptidoglycan polymer <=> a peptidoglycan polymer with GlcNAc end + a peptidoglycan polymer with 1,6-anhydromuropeptide end  (intracellular)
   Genes: MetaCyc_GI1Q_1090_MONOMER

823. MNXR62102_i, EC 2.5.1.17
   ATP + cob(I)yrinate a,c-diamide <=> adenosylcob(III)yrinate a,c-diamide + triphosphate(4-)  (intracellular)
   Genes: MetaCyc_GI1Q_1305_MONOMER or MetaCyc_GI1Q_2629_MONOMER

824. MNXR19869_i, EC 3.4.21.105
   cleaved type-1 transmembrane domains <=> type-1 transmembrane domains  (intracellular)
   Genes: MetaCyc_GI1Q_322_MONOMER

825. MNXR24228_i, EC 3.5.1.28
   GlcNAc-1,6-anhMurNAc-L-Ala-γ-D-Glu-DAP-D-Ala + H2O <=> N-acetyl-β-D-glucosamine(anhydrous)-N-acetylmuramate + L-alanyl-gamma-D-glutamyl-meso-diaminopimelate-D-alanine  (intracellular)
   Genes: MetaCyc_GI1Q_3019_MONOMER or MetaCyc_GI1Q_3881_MONOMER

826. MNXR26737_i, EC 3.4.17.13
   H2O + L-alanyl-gamma-D-glutamyl-meso-diaminopimelate-D-alanine <=> L-alanyl-gamma-D-glutamyl-meso-diaminopimelate + D-alanine zwitterion  (intracellular)
   Genes: MetaCyc_GI1Q_2711_MONOMER

827. MNXR19855_i, EC 3.4.17.13
   D-alanine zwitterion + N-Acetyl-D-glucosaminyl-N-acetylmuramoyl-L-Ala-D-glutamyl-6-carboxy-L-lysine <=> N-Acetyl-D-glucosaminyl-N-acetylmuramoyl-L-Ala-D-glutamyl-6-carboxy-L-lysyl-D-alanine + H2O  (intracellular)
   Genes: MetaCyc_GI1Q_2711_MONOMER

828. D-Ala-D-Ala dipeptidase, EC 3.4.13.22, 3.4.17.14
   H2O + D-alanyl-D-alanine <=> 2 D-alanine zwitterion  (intracellular)
   Genes: MetaCyc_GI1Q_2376_MONOMER

829. MNXR21182_i
   4 H2O + 2 a peptidoglycan dimer (mycobacteria) <=> H(+) + a peptidoglycan with D,D cross-links (mycobacteria) + 4 D-alanine zwitterion + ω, mono-trans,octa-cis-decaprenyl diphosphate  (intracellular)
   Genes: MetaCyc_GI1Q_3842_MONOMER

830. MNXR21372_i, EC 2.4.1.-
   H(+) + ω, mono-trans,octa-cis-decaprenyl diphosphate + a peptidoglycan dimer (mycobacteria) <=> 2 N-acetylglucosamine--N-acetylmuramyl-(pentapeptide) pyrophosphoryl-decaprenol  (intracellular)

831. MNXR21181_i
   4 H2O + 2 a peptidoglycan dimer (mycobacteria) <=> H(+) + a peptidoglycan with L,D cross-links (mycobacteria) + 4 D-alanine zwitterion + ω, mono-trans,octa-cis-decaprenyl diphosphate  (intracellular)

832. MNXR62278_i, EC 3.4.16.4
   H(+) + a peptidoglycan with D,D cross-link (S. aureus) + 4 D-alanine zwitterion + Undecaprenyl diphosphate <=> 2 a peptidoglycan dimer (S. aureus) + 3 H2O  (intracellular)
   Genes: MetaCyc_GI1Q_545_MONOMER or MetaCyc_GI1Q_1818_MONOMER

833. MNXR62347_i, EC 2.4.1.129
   H(+) + a peptidoglycan dimer (S. aureus) + Undecaprenyl diphosphate <=> 2 undecaprenyldiphospho-N-acetyl-(N-acetylglucosaminyl)muramoyl-L-alanyl-D-isoglutaminyl-(glycyl)5-L-lysyl-D-alanyl-D-alanine  (intracellular)
   Genes: MetaCyc_GI1Q_351_MONOMER or MetaCyc_GI1Q_1240_MONOMER or MetaCyc_GI1Q_3295_MONOMER or MetaCyc_GI1Q_3842_MONOMER or MetaCyc_GI1Q_3905_MONOMER

834. MNXR19851_i, EC 3.4.16.4
   D-alanine zwitterion + a N-acetylglucosamine--N-acetylmuramyl-(tetrapeptide) pyrophosphoryl-undecaprenol <=> a lipid II + H2O  (intracellular)
   Genes: MetaCyc_GI1Q_545_MONOMER or MetaCyc_GI1Q_1818_MONOMER

835. MNXR62358_i, EC 3.4.16.4
   H(+) + a peptidoglycan with D,D cross-link (E. faecium) + 4 D-alanine zwitterion + Undecaprenyl diphosphate <=> 2 a peptidoglycan dimer (E. faeciums) + 3 H2O  (intracellular)
   Genes: MetaCyc_GI1Q_545_MONOMER or MetaCyc_GI1Q_1818_MONOMER

836. MNXR62357_i, EC 2.4.1.129
   H(+) + a peptidoglycan dimer (E. faeciums) + Undecaprenyl diphosphate <=> 2 N-acetylmuramoyl-L-alanyl-D-isoglutaminyl-N-(β-D-asparaginyl)-L-lysyl-D-alanyl-D-alanine-diphosphoundecaprenyl-N-acetylglucosamine  (intracellular)
   Genes: MetaCyc_GI1Q_351_MONOMER or MetaCyc_GI1Q_1240_MONOMER or MetaCyc_GI1Q_3295_MONOMER or MetaCyc_GI1Q_3842_MONOMER or MetaCyc_GI1Q_3905_MONOMER

837. MNXR62348_i, EC 3.4.16.4
   a peptidoglycan dimer (meso-diaminopimelate containing) + 2 H2O <=> a peptidoglycan with D,D cross-links (meso-diaminopimelate containing) + 2 D-alanine zwitterion + Undecaprenyl diphosphate  (intracellular)
   Genes: MetaCyc_GI1Q_545_MONOMER or MetaCyc_GI1Q_1818_MONOMER

838. MNXR61525_i, EC 2.4.1.129
   undecaprenyldiphosphonato-N-acetyl-(N-acetylglucosaminyl)muramoyl-L-alanyl-gamma-D-glutamyl-L-lysyl-D-alanyl-D-alanine + peptidoglycan <=> peptidoglycan + Undecaprenyl diphosphate  (intracellular)
   Genes: MetaCyc_GI1Q_351_MONOMER or MetaCyc_GI1Q_1240_MONOMER or MetaCyc_GI1Q_3295_MONOMER or MetaCyc_GI1Q_3842_MONOMER or MetaCyc_GI1Q_3905_MONOMER

839. MNXR61699_i, EC 3.2.1.17
   H2O + peptidoglycan <=> N-acetyl-D-glucosamine + a peptidoglycan with cleaved N-acetyl-glucosamine  (intracellular)
   Genes: MetaCyc_GI1Q_1428_MONOMER or MetaCyc_GI1Q_1686_MONOMER or MetaCyc_GI1Q_1722_MONOMER or MetaCyc_GI1Q_2277_MONOMER or MetaCyc_GI1Q_3691_MONOMER or MetaCyc_GI1Q_4515_MONOMER

840. MNXR62355_i, EC 2.4.1.129
   H(+) + a peptidoglycan dimer (tetrapeptide) + Undecaprenyl diphosphate <=> 2 N-acetylmuramoyl-L-alanyl-D-isoglutaminyl-N-(β-D-asparaginyl)-L-lysyl-D-alanine-diphosphoundecaprenyl-N-acetylglucosamine  (intracellular)
   Genes: MetaCyc_GI1Q_351_MONOMER or MetaCyc_GI1Q_1240_MONOMER or MetaCyc_GI1Q_3295_MONOMER or MetaCyc_GI1Q_3842_MONOMER or MetaCyc_GI1Q_3905_MONOMER

841. MNXR63920_i, EC 2.4.1.129
   H(+) + a peptidoglycan dimer (meso-diaminopimelate containing) + Undecaprenyl diphosphate <=> 2 N-acetylmuramoyl-L-alanyl-D-glutamyl-meso-2,6-diaminopimelyl-D-alanyl-D-alanine-diphosphoundecaprenyl-N-acetylglucosamine  (intracellular)
   Genes: MetaCyc_GI1Q_519_MONOMER or MetaCyc_GI1Q_351_MONOMER or MetaCyc_GI1Q_1240_MONOMER or MetaCyc_GI1Q_3295_MONOMER or MetaCyc_GI1Q_3842_MONOMER or MetaCyc_GI1Q_3905_MONOMER

842. MNXR24544_i, EC 2.3.1.-
   a (R)-3-hydroxylignoceroyl-[acp] <=> a trans-tetracos-2-enoyl-[acp] + H2O  (intracellular)

843. MNXR24494_i, EC 2.3.1.-
   a (R)-3-hydroxyarachidoyl-[acp] <=> a trans-eicos-2-enoyl-[acp] + H2O  (intracellular)

844. MNXR21150_i
   CoA + VC0771-MONOMER <=> CPLX-7944 + adenosine 3',5'-bisphosphate  (intracellular)
   Genes: MetaCyc_GI1Q_4747_MONOMER

845. Adenosine 3',5'-bisphosphate 3'-phosphohydrolase, EC 3.1.3.7
   H2O + adenosine 3',5'-bisphosphate <=> AMP + phosphate  (intracellular)
   Genes: MetaCyc_GI1Q_4173_MONOMER

846. MNXR20334_i
   CoA + an apo aryl-carrier protein + APO-ENTB <=> ENTB-CPLX + a holo aryl-carrier protein + adenosine 3',5'-bisphosphate  (intracellular)
   Genes: MetaCyc_GI1Q_4747_MONOMER

847. MNXR19655_i, EC 3.1.22.4
   DNA combined with exogenous DNA to form a recombinational junction <=> resolution of recombinational junction formation of two intact strands  (intracellular)
   Genes: MetaCyc_GI1Q_793_MONOMER or MetaCyc_GI1Q_1424_MONOMER or MetaCyc_GI1Q_1947_MONOMER

848. MNXR56429_i, EC 3.1.3.3
   H(+) + serine zwitterion + phosphate <=> H(+) + O-phosphonatooxyserine(2-) + H2O  (intracellular)
   Genes: MetaCyc_GI1Q_4001_MONOMER

849. MNXR24434_i, EC 3.1.3.12
   trehalose-trans-methoxy-mono-mycolate + phosphate <=> 6-O-trans-methoxy-mycolyl-trehalose-6-phosphate + H2O  (intracellular)
   Genes: MetaCyc_GI1Q_1915_MONOMER

850. MNXR24433_i, EC 3.1.3.12
   trehalose-cis-methoxy-mono-mycolate + phosphate <=> 6-O-cis-methoxy-mycolyl-trehalose-6-phosphate + H2O  (intracellular)
   Genes: MetaCyc_GI1Q_1915_MONOMER

851. MNXR24436_i, EC 3.1.3.12
   trehalose-trans-keto-mono-mycolate + phosphate <=> 6-O-trans-keto-mycolyl-trehalose-6-phosphate + H2O  (intracellular)
   Genes: MetaCyc_GI1Q_1915_MONOMER

852. MNXR24216_i, EC 3.2.2.20
   3-methyladenine + a DNA containing a purinic site <=> a DNA with alkylated adenine + H2O  (intracellular)
   Genes: MetaCyc_GI1Q_180_MONOMER

853. MNXR24432_i, EC 3.1.3.12
   alpha,alpha'-trehalose 6-mycolate + phosphate <=> 6-O-mycolyl-trehalose-6-phosphate + H2O  (intracellular)
   Genes: MetaCyc_GI1Q_1915_MONOMER

854. MNXR24435_i, EC 3.1.3.12
   trehalose-cis-keto-mono-mycolate + phosphate <=> 6-O-cis-keto-mycolyl-trehalose-6-phosphate + H2O  (intracellular)
   Genes: MetaCyc_GI1Q_1915_MONOMER

855. MNXR32942_i, EC 5.3.1.5
   aldehydo-D-xylose <=> D-xylulose  (intracellular)
   Genes: MetaCyc_GI1Q_162_MONOMER

856. MNXR5372_i, EC 2.7.1.17
   H(+) + D-xylulose 5-phosphate(2-) + ADP <=> ATP + D-xylulose  (intracellular)
   Genes: MetaCyc_GI1Q_163_MONOMER

857. RXN-14006
   S-methyl-5-thio-D-ribulose 1-phosphate(2-) <=> 1-methylthio-xylulose 5-phosphate: C6H11O7PS  (intracellular)

858. MNXR10991_i, EC 3.5.2.2
   H(+) + N-carbamoylglycine <=> hydantoin + H2O  (intracellular)
   Genes: MetaCyc_GI1Q_874_MONOMER

859. MNXR24138_i, EC 4.2.99.18
   a DNA containing a apyrimidinic site <=> a damaged DNA pyrimidine  (intracellular)
   Genes: MetaCyc_GI1Q_3222_MONOMER or MetaCyc_GI1Q_2186_MONOMER

860. MNXR20028_i, EC 4.2.99.18
   a 3'-terminal unsaturated sugar + a 5'-phosphopolynucleotide <=> a DNA containing abasic site  (intracellular)
   Genes: MetaCyc_GI1Q_3222_MONOMER or MetaCyc_GI1Q_2186_MONOMER

861. MNXR24139_i, EC 3.2.2.23
   an AP(apurinic or apyrimidinic) site created by glycosylic bond cleavage <=> a damaged DNA (purine or pyrimidine)  (intracellular)
   Genes: MetaCyc_GI1Q_89_MONOMER

862. D-glycero-beta-D-manno-heptose-7-phosphate aldose-ketose-isomerase, EC 5.3.1.28
   sedoheptulose 7-phosphate(2-) <=> D-glycero-D-manno-heptose 7-phosphate  (intracellular)
   Genes: MetaCyc_GI1Q_3747_MONOMER

863. MNXR58824_i, EC 2.7.1.167
   H(+) + D-glycero-beta-D-manno-heptose 1,7-bisphosphate + ADP <=> D-glycero-D-manno-heptose 7-phosphate + ATP  (intracellular)
   Genes: MetaCyc_GI1Q_679_MONOMER

864. MNXR2316_i, EC 6.3.3.2
   (6R)-5,10-methenyltetrahydrofolate + ADP + phosphate <=> (6S)-5-formyltetrahydrofolate(2-) + ATP  (intracellular)
   Genes: MetaCyc_GI1Q_834_MONOMER

865. MNXR61951_i, EC 2.4.1.-
   H(+) + dTDP + alpha-D-FucNAc4-(1->4)-beta-D-ManNAcA-(1->4)-D-GlcNAc-undecaprenyl diphosphate <=> beta-D-ManNAcA-(1->4)-alpha-D-GlcNAc-1-diphospho-ditrans,octacis-undecaprenol + dTDP-4-acetamido-4,6-dideoxy-D-galactose  (intracellular)
   Genes: MetaCyc_GI1Q_4667_MONOMER

866. MNXR63871_i
   ADP + single-stranded DNA + phosphate <=> a supercoiled duplex DNA + ATP  (intracellular)
   Genes: MetaCyc_GI1Q_63_MONOMER or MetaCyc_GI1Q_72_MONOMER or MetaCyc_GI1Q_2918_MONOMER or MetaCyc_GI1Q_3137_MONOMER or MetaCyc_GI1Q_4118_MONOMER or MetaCyc_GI1Q_4352_MONOMER or MetaCyc_GI1Q_4635_MONOMER

867. MNXR20475_i, EC 2.7.1.95
   H(+) + a kanamycin-3-phosphate + ADP <=> kanamycins + ATP  (intracellular)
   Genes: MetaCyc_GI1Q_4600_MONOMER

868. MNXR20312_i
   a protein with oxidized disulfide bonds <=> a protein with reduced sulfide groups  (intracellular)
   Genes: MetaCyc_GI1Q_4599_MONOMER

869. MNXR20571_i, EC 5.1.3.8
   an N-acyl-D-mannosamine <=> an N-acyl-D-glucosamine  (intracellular)
   Genes: MetaCyc_GI1Q_4577_MONOMER

870. MNXR19648_i, EC 3.1.21.2
   an AP(apurinic or apyrimidinic) site created by glycosylic bond cleavage <=> AP site removed from DNA  (intracellular)
   Genes: MetaCyc_GI1Q_1629_MONOMER

871. MNXR24256_i, EC 5.1.3.-, 5.1.3.n3
   beta-L-rhamnopyranose <=> alpha-L-rhamnopyranose  (intracellular)
   Genes: MetaCyc_GI1Q_4550_MONOMER

872. MNXR61707_i, EC 3.2.1.40
   A + alpha-L-rhamnopyranose <=> an α L-rhamnoside + H2O  (intracellular)
   Genes: MetaCyc_GI1Q_651_MONOMER

873. MNXR61838_i, EC 5.99.1.3
   ATP + double-stranded DNA <=> a negatively supercoiled DNA + ADP + phosphate  (intracellular)
   Genes: MetaCyc_GI1Q_4_MONOMER or MetaCyc_GI1Q_701_MONOMER or MetaCyc_GI1Q_710_MONOMER or MetaCyc_GI1Q_1564_MONOMER

874. MNXR20040_i, EC 5.99.1.2
   a negatively supercoiled DNA <=> a relaxed DNA  (intracellular)
   Genes: MetaCyc_GI1Q_2054_MONOMER or MetaCyc_GI1Q_2625_MONOMER

875. MNXR63873_i, EC 2.7.7.-
   single-stranded DNA <=> a short RNA Segment  (intracellular)
   Genes: MetaCyc_GI1Q_665_MONOMER

876. MNXR22478_i, EC 3.2.1.1
   starch + H2O <=> a large-branched glucan  (intracellular)
   Genes: MetaCyc_GI1Q_156_MONOMER or MetaCyc_GI1Q_1134_MONOMER or MetaCyc_GI1Q_1886_MONOMER or MetaCyc_GI1Q_2587_MONOMER or MetaCyc_GI1Q_3512_MONOMER

877. MNXR20567_i, EC 2.7.1.59
   H(+) + N-acetyl-D-glucosamine 6-phosphate + ADP <=> N-acetyl-beta-D-glucosamine + ATP  (intracellular)
   Genes: MetaCyc_GI1Q_2763_MONOMER

878. R03979, EC 3.1.8.1
   H2O + aryl dialkyl phosphate <=> phenol + dialkyl phosphate  (intracellular)
   Genes: MetaCyc_GI1Q_368_MONOMER

879. aryl-sulfate sulfohydrolase, EC 3.1.6.1
   H(+) + phenol + sulfate <=> aryl sulfate + H2O  (intracellular)
   Genes: MetaCyc_GI1Q_24_MONOMER or MetaCyc_GI1Q_188_MONOMER or MetaCyc_GI1Q_554_MONOMER or MetaCyc_GI1Q_1599_MONOMER or MetaCyc_GI1Q_2365_MONOMER or MetaCyc_GI1Q_3121_MONOMER or MetaCyc_GI1Q_4288_MONOMER or MetaCyc_GI1Q_4452_MONOMER

880. AMINOPARATHION-PHOSPHATASE-RXN
   amino-parathion: C10H16NO3PS + H2O <=> H(+) + diethylthiophosphate + 4-aminophenol  (intracellular)
   Genes: MetaCyc_GI1Q_368_MONOMER

881. MNXR23433_i, EC 3.1.8.1
   H2O + parathion-methyl <=> 2 H(+) + dimethylthiophosphate + 4-nitrophenolate  (intracellular)
   Genes: MetaCyc_GI1Q_368_MONOMER

882. MNXR11325_i, EC 2.7.8.26
   H(+) + GMP(3-) + adenosylcobalamin 5'-phosphate <=> adenosylcobinamide-GDP + alpha-ribazole 5'-phosphate(2-)  (intracellular)
   Genes: MetaCyc_GI1Q_1823_MONOMER

883. MNXR63918_i, EC 3.1.2.-
   H2O + 3-trans,5-cis-tetradecadienoyl-CoA <=> H(+) + CoA + 3-trans,5-cis-tetradecadienoate  (intracellular)
   Genes: MetaCyc_GI1Q_3460_MONOMER

884. MNXR61732_i, EC 3.2.1.96
   H2O + a glycopeptide-D-mannosyl-N4-(N-acetyl-D-glucosaminyl)2-asparagine <=> a glycopeptide-D-mannosyl-N4-N-acetyl-D-glucosamine + N-acetyl-D-glucosamine-asparagine  (intracellular)
   Genes: MetaCyc_GI1Q_157_MONOMER

885. MNXR62919_i, EC 3.1.3.27
   H2O + phosphatidylglycerophosphate (1-octadecenoyl(9Z), 2-palmitoyl) <=> phosphate + 1-18:1-2-16:0-phosphatidylglycerol  (intracellular)
   Genes: MetaCyc_GI1Q_2619_MONOMER or MetaCyc_GI1Q_3497_MONOMER

886. MNXR62124_i
   (S)-4,5-dihydroxypentane-2,3-dione <=> (2R,4S)-2-methyl-2,4-dihydroxydihydrofuran-3-one  (intracellular)

887. MNXR62125_i
   H2O + (2R,4S)-2-methyl-2,4-dihydroxydihydrofuran-3-one <=> (2R,4S)-2-methyltetrahydrofuran-2,3,3,4-tetrol  (intracellular)

888. MNXR20038_i, EC 5.3.4.1
   a protein with correct disulfide bonds <=> a protein with incorrect disulfide bonds  (intracellular)
   Genes: MetaCyc_GI1Q_3324_MONOMER

889. MNXR37688_i, EC 6.2.1.26
   ADP + phosphate + 4-(2'-carboxyphenyl)-4-oxobutyryl-CoA <=> CoA + 2-succinatobenzoate + ATP  (intracellular)
   Genes: MetaCyc_GI1Q_1536_MONOMER

890. MNXR9339_i, EC 3.1.3.73
   H2O + adenosylcobalamin 5'-phosphate <=> adenosylcobalamin + phosphate  (intracellular)
   Genes: MetaCyc_GI1Q_3292_MONOMER

891. D-arabinose-5-phosphate aldose-ketose-isomerase, EC 5.3.1.13
   D-arabinose 5-phosphate <=> D-ribulose 5-phosphate(2-)  (intracellular)
   Genes: MetaCyc_GI1Q_530_MONOMER or MetaCyc_GI1Q_1083_MONOMER

892. MNXR4586_i, EC 2.7.1.16, 2.7.1.47
   H(+) + D-ribulose 5-phosphate(2-) + ADP <=> ATP + D-ribulose  (intracellular)

893. BIOMASS_REACTION
   glycine + L-tyrosine zwitterion + L-aspartate(1-) + L-lysinium(1+) + L-threonine zwitterion + L-isoleucine zwitterion + L-leucine zwitterion + L-valine zwitterion + L-argininium(1+) + L-asparagine zwitterion + glutamate(1-) + L-glutamine zwitterion + L-proline + L-histidine zwitterion + L-alanine zwitterion + L-serine + L-cysteine zwitterion + L-methionine zwitterion + L-phenylalanine + L-tryptophan zwitterion + AMP + GMP(3-) + CMP + UMP(2-) + dAMP + dGMP(2-) + dCMP(2-) + dTMP + glycogen + ATP => ADP + phosphate + biomass  (biomass)

894. MNXR61766_i, EC 3.4.19.5
   H2O + protein polypeptide chain <=> aspartate(1-) + protein polypeptide chain  (intracellular)
   Genes: MetaCyc_GI1Q_3107_MONOMER

895. ATP:protein phosphotransferase, EC 2.7.1.13, 2.7.11.1, 2.7.11.10, 2.7.11.11, 2.7.11.12, 2.7.11.13, 2.7.11.17, 2.7.11.21, 2.7.11.22, 2.7.11.24, 2.7.11.25, 2.7.11.30, 2.7.11.8, 2.7.11.9, 2.7.12.1, 2.7.12.2
   ATP + protein polypeptide chain <=> a phosphoprotein + ADP  (intracellular)
   Genes: MetaCyc_GI1Q_2034_MONOMER or MetaCyc_GI1Q_4098_MONOMER

896. MNXR19827_i, EC 3.4.11.-, 3.4.11.2, 3.4.21.-
   polypeptide <=> 2 polypeptide  (intracellular)
   Genes: MetaCyc_GI1Q_2948_MONOMER

897. MNXR6708_i, EC 5.3.3.10
   (3E)-5-oxopent-3-ene-1,2,5-tricarboxylate <=> (3E)-5-oxopent-3-ene-1,2,5-tricarboxylate  (intracellular)
   Genes: MetaCyc_GI1Q_4038_MONOMER or MetaCyc_GI1Q_4041_MONOMER

898. MNXR20651_i, EC 2.7.4.1
   ATP + long chain polyphosphate <=> long chain polyphosphate + ADP  (intracellular)
   Genes: MetaCyc_GI1Q_1259_MONOMER

899. MNXR20341_i, EC 3.6.1.11
   H2O + long chain polyphosphate <=> long chain polyphosphate + phosphate  (intracellular)
   Genes: MetaCyc_GI1Q_1258_MONOMER